One subsystem of BO (cumbof/muODE), a genome-scale metabolic model of an organism or community that the file does not name: 3 reactions and 3 genes.

1. ATP:shikimate 3-phosphotransferase, EC 2.7.1.71
   ATP + Shikimate → H+ + ADP + 3-phosphoshikimate  (cytosol)
   Genes: CP012938_1_3466

2. Phosphoenolpyruvate:3-phosphoshikimate 5-O-(1-carboxyvinyl)-transferase, EC 2.5.1.19
   Phosphoenolpyruvate + 3-phosphoshikimate ⇌ Phosphate + 5-O--1-Carboxyvinyl-3-phosphoshikimate  (cytosol)
   Genes: CP012938_1_2219

3. 5-O-(1-Carboxyvinyl)-3-phosphoshikimate phosphate-lyase (chorismate-forming), EC 4.2.3.5
   5-O--1-Carboxyvinyl-3-phosphoshikimate → Phosphate + Chorismate  (cytosol)
   Genes: CP012938_1_2093

Genes: CP012938_1_2093, CP012938_1_3466, CP012938_1_2219

Subsystem: chorismate biosynthesis from 3-dehydroquinate